A KEGG organism pathway
Organism: Stutzerimonas stutzeri RCH2 (Prokaryotes > Bacteria > other Gammaproteobacteria > Stutzerimonas)
Genes are placed on KEGG's reference pathway by orthology. The organism may not use every step.

Reactions
- L-Methionine => S-Adenosyl-L-methionine. Orthophosphate + Diphosphate + S-Adenosyl-L-methionine <=> ATP + L-Methionine + H2O (R00177, EC 2.5.1.6). Catalysed by S-adenosylmethionine synthetase: Psest_0323.
- cis-beta-D-Glucosyl-2-hydroxycinnamate => cis-2-Hydroxycinnamate. cis-beta-D-Glucosyl-2-hydroxycinnamate + H2O <=> cis-2-Hydroxycinnamate + D-Glucose (R04998, EC 3.2.1.21). Catalysed by beta-glucosidase: Psest_1575.
- 3-Dehydroshikimate => 3,5-Dehydroshikimate. 3-Dehydroshikimate + NADP+ <=> 3,5-Dehydroshikimate + NADPH + H+ (R12885, EC 1.1.1.25). Catalysed by shikimate dehydrogenase: Psest_0029.

Name of this pathway: Biosynthesis of various plant secondary metabolites - Stutzerimonas stutzeri RCH2
KEGG pathway psh00999
Class: Metabolism > Biosynthesis of other secondary metabolites
